Path2Models BMID000000140539: Inositol phosphate metabolism
Organism: Weissella koreensis (strain KACC 15510)
4 reactions and 3 genes.
The model assigns no subsystems; reactions are grouped by the KEGG pathway of their KEGG reaction, so a group may be only a fragment of its pathway. Arrows are two-way because the pipeline did not curate directions.

1. D-glyceraldehyde-3-phosphate aldose-ketose-isomerase, EC 5.3.1.1
   glycerone phosphate ⇌ D-glyceraldehyde 3-phosphate  (intracellular)
   Genes: tpiA [WKK_05210] or MetaCyc_GH3T_1086_MONOMER

2. 1D-myo-Inositol 3-phosphate phosphohydrolase, EC 3.1.3.25
   H2O + 1D-myo-inositol 3-phosphate(2-) ⇌ myo-inositol + phosphate  (intracellular)
   Genes: WKK_RS00450 [WKK_00475]

3. 1D-myo-Inositol 4-phosphate phosphohydrolase, EC 3.1.3.25
   H2O + 1D-myo-inositol 4-phosphate(2-) ⇌ myo-inositol + phosphate  (intracellular)
   Genes: WKK_RS00450 [WKK_00475]

4. 1D-myo-Inositol 1-phosphate phosphohydrolase, EC 3.1.3.25
   H2O + 1D-myo-inositol 1-phosphate(2-) ⇌ myo-inositol + phosphate  (intracellular)
   Genes: WKK_RS00450 [WKK_00475]

Genes: tpiA, MetaCyc_GH3T_1086_MONOMER, WKK_RS00450